Organism: Bos taurus
Category: Metabolic

Description
A triglyceride (TG, triacylglycerol, TAG, or triacylglyceride) is an ester derived from glycerol and three fatty acids. Triglycerides are the main constituents of body fat in humans and other animals, as well as vegetable fat. They are also present in the blood to enable the bidirectional transference of adipose fat and blood glucose from the liver, and are a major component of human skin oils (Wikipedia). De novo biosynthesis of triglycerides is also known as the phosphatidic acid pathway, and it is mainly associated with the liver and adipose tissue. All membrane-localized enzymes are coloured dark green in the image. First, dihydroxyacetone phosphate (or glycerone phosphate) from glycolysis is used by the cytosolic enzyme glycerol-3-phosphate dehydrogenase [NAD(+)] to synthesize sn-glycerol 3-phosphate. Second, the mitochondrial outer membrane enzyme glycerol-3-phosphate acyltransferase esterifies an acyl-group to the sn-1 position of sn-glycerol 3-phosphate to form 1-acyl-sn-glycerol 3-phosphate (lysophosphatidic acid or LPA). The next three steps are localized to the endoplasmic reticulum membrane. The enzyme 1-acyl-sn-glycerol-3-phosphate acyltransferase converts LPA into phosphatidic acid (1,2-diacyl-sn-glycerol 3-phosphate) by esterifying an acyl-group to the sn-2 position of the glycerol backbone. Next, magnesium-dependent phosphatidate phosphatase catalyzes the conversion of phosphatidic acid into diacylglycerol. Last, the enzyme diacylglycerol O-acyltransferase synthesizes triacylglycerol from diacylglycerol and a fatty acyl-CoA.

Reactions
1. NADH + Dihydroxyacetone phosphate + Hydrogen Ion => NAD + Glycerol 3-phosphate; catalyst: Glycerol-3-phosphate dehydrogenase [NAD(+)], cytoplasmic (GPD1)
2. Docosanoyl-CoA + Glycerol 3-phosphate => Coenzyme A + LPA(22:0/0:0); catalyst: Dihydroxyacetone phosphate acyltransferase (GNPAT)
3. Transport: LPA(22:0/0:0) [Mitochondrial Outer Membrane] => LPA(22:0/0:0) [Endoplasmic Reticulum Membrane]
4. Docosanoyl-CoA + LPA(22:0/0:0) => Coenzyme A + PA(22:0/22:0); catalyst: 1-acyl-sn-glycerol-3-phosphate acyltransferase alpha (AGPAT1)
5. PA(22:0/22:0) + Water => DG(22:0/22:0/0:0) + Phosphate; catalyst: Lipin 1 (LPIN1)
6. DG(22:0/22:0/0:0) + Erucoyl-CoA => TG(22:0/22:0/22:1(13Z)) + Coenzyme A; catalyst: Diacylglycerol O-acyltransferase 1 (DGAT1)

Linked pathways
Glycolysis via Dihydroxyacetone phosphate

Proteins
Glycerol-3-phosphate dehydrogenase [NAD(+)], cytoplasmic (GPD1, Q5EA88); Dihydroxyacetone phosphate acyltransferase (GNPAT, A4IF87); Lipin 1 (LPIN1, E1BPE8); Diacylglycerol O-acyltransferase 1 (DGAT1, Q8MK44); 1-acyl-sn-glycerol-3-phosphate acyltransferase alpha (AGPAT1, Q95JH2)

Metabolites
Coenzyme A; DG(22:0/22:0/0:0); Dihydroxyacetone phosphate; Docosanoyl-CoA; Erucoyl-CoA; Glycerol 3-phosphate; Hydrogen Ion; LPA(22:0/0:0); NAD; NADH; PA(22:0/22:0); Phosphate; TG(22:0/22:0/22:1(13Z)); Water

Pathway: De Novo Triacylglycerol Biosynthesis TG(22:0/22:0/22:1(13Z)) (SMP0076987, PW078003)